A KEGG organism pathway
Organism: Yersinia hibernica LC20 (Prokaryotes > Bacteria > Enterobacteria > Yersinia)
Projected from a reference pathway through KEGG orthologs, so not all of it need apply to this organism.

[Reaction sequence 1 (genes listed for only part of it)]
1) 3-Phospho-D-glycerate => 3-Phosphonooxypyruvate. 3-Phospho-D-glycerate + NAD+ <=> 3-Phosphonooxypyruvate + NADH + H+ (R01513, EC 1.1.1.95). Catalysed by D-3-phosphoglycerate dehydrogenase / 2-oxoglutarate reductase: LC20_00986.
2) 3-Phosphonooxypyruvate => O-Phospho-L-serine. Reaction R04173. No gene is listed for this step.
3) O-Phospho-L-serine => L-Serine. O-Phospho-L-serine + H2O <=> L-Serine + Orthophosphate (R00582, EC 3.1.3.3). Catalysed by phosphoserine phosphatase: serB (LC20_04600).

[Reaction sequence 2 (genes listed for only part of it)]
1) Formaldehyde => Glycerone. Reaction R01440. No gene is listed for this step.
2) Glycerone => Glycerone phosphate. Reaction R01011. No gene is listed for this step.
3) Glycerone phosphate <=> D-Fructose 1,6-bisphosphate. D-Fructose 1,6-bisphosphate <=> Glycerone phosphate + D-Glyceraldehyde 3-phosphate (R01068, EC 4.1.2.13). Catalysed by fructose-bisphosphate aldolase, class II: LC20_00993.
4) D-Fructose 1,6-bisphosphate => D-Fructose 6-phosphate. D-Fructose 1,6-bisphosphate + H2O <=> D-Fructose 6-phosphate + Orthophosphate (R00762, EC 3.1.3.11). Catalysed by fructose-1,6-bisphosphatase II: glpX (LC20_05157); fructose-1,6-bisphosphatase I: LC20_04765.

[Further reactions]
Glycine => L-Serine. 5,10-Methylenetetrahydrofolate + Glycine + H2O <=> Tetrahydrofolate + L-Serine (R00945, EC 2.1.2.1). Catalysed by glycine hydroxymethyltransferase: LC20_04120.
2-Phospho-D-glycerate <=> Phosphoenolpyruvate. 2-Phospho-D-glycerate <=> Phosphoenolpyruvate + H2O (R00658, EC 4.2.1.11). Catalysed by enolase 1/2/3: LC20_04412.
Phosphoenolpyruvate => Oxaloacetate. Orthophosphate + Oxaloacetate <=> H2O + Phosphoenolpyruvate + CO2 (R00345, EC 4.1.1.31). Catalysed by phosphoenolpyruvate carboxylase: LC20_05138.
Oxaloacetate => (S)-Malate. (S)-Malate + NAD+ <=> Oxaloacetate + NADH + H+ (R00342, EC 1.1.1.37). Catalysed by malate dehydrogenase: LC20_08780.
Acetate <=> Acetyl phosphate. ATP + Acetate <=> ADP + Acetyl phosphate (R00315, EC 2.7.2.1). Catalysed by acetate kinase: LC20_03706.
Acetyl phosphate <=> Acetyl-CoA. Acetyl-CoA + Orthophosphate <=> CoA + Acetyl phosphate (R00230, EC 2.3.1.8). Catalysed by phosphate acetyltransferase: LC20_03708.
Acetate <=> Acetyl-CoA. ATP + Acetate + CoA <=> AMP + Diphosphate + Acetyl-CoA (R00235, EC 6.2.1.1). Catalysed by acetyl-CoA synthetase: acs (LC20_04921).
(2R)-3-Sulfolactate => 3-Sulfopyruvate. (2R)-3-Sulfolactate + NAD+ <=> 3-Sulfopyruvate + NADH + H+ (R07136, EC 1.1.1.37). Catalysed by malate dehydrogenase: LC20_08780.
D-Fructose 6-phosphate => D-Fructose 1,6-bisphosphate. ATP + D-Fructose 6-phosphate <=> ADP + D-Fructose 1,6-bisphosphate (R00756, EC 2.7.1.11). Catalysed by 6-phosphofructokinase 1: pfkA (LC20_05166).
L-Serine => 5,10-Methylenetetrahydromethanopterin. L-Serine + 5,6,7,8-Tetrahydromethanopterin <=> 5,10-Methylenetetrahydromethanopterin + Glycine + H2O (R09099, EC 2.1.2.1). Catalysed by glycine hydroxymethyltransferase: LC20_04120.
2-Phospho-D-glycerate <=> 3-Phospho-D-glycerate (R01518, EC 5.4.2.11, 5.4.2.12). Catalysed by 2,3-bisphosphoglycerate-dependent phosphoglycerate mutase: LC20_01703; 2,3-bisphosphoglycerate-independent phosphoglycerate mutase: LC20_05178; 2,3-bisphosphoglycerate-dependent phosphoglycerate mutase: LC20_04585.
Formate => CO2. Formate + NAD+ <=> H+ + CO2 + NADH (R00519, EC 1.17.1.9). Catalysed by formate dehydrogenase major subunit: LC20_00045, fdnG (LC20_00046); formate dehydrogenase iron-sulfur subunit: fdxH (LC20_00047); formate dehydrogenase subunit gamma: LC20_00048.
CO2 => Formate. CO2 + Hydrogen <=> Formate (R12754, EC 1.17.98.5). Catalysed by formate dehydrogenase (hydrogenase) / hydrogen-dependent carbon dioxide reductase: LC20_04838, LC20_01931.
Pyruvate => Phosphoenolpyruvate. ATP + Pyruvate + H2O <=> AMP + Phosphoenolpyruvate + Orthophosphate (R00199, EC 2.7.9.2). Catalysed by pyruvate, water dikinase: LC20_02942.
S-(Hydroxymethyl)glutathione => S-Formylglutathione. S-(Hydroxymethyl)glutathione + NAD+ <=> S-Formylglutathione + NADH + H+ (R06983, EC 1.1.1.284). Catalysed by S-(hydroxymethyl)glutathione dehydrogenase / alcohol dehydrogenase: LC20_07335.
S-Formylglutathione => Formate. S-Formylglutathione + H2O <=> Formate + Glutathione (R00527, EC 3.1.2.12). Catalysed by S-formylglutathione hydrolase: fghA (LC20_01914).

[Compounds on the reference map, across all species]
CO2; Pyruvate; Acetyl-CoA; Acetate; Oxaloacetate; Glycine; Glyoxylate; Formate; L-Serine; Formaldehyde; Phosphoenolpyruvate; L-Tyrosine; D-Fructose 6-phosphate; Tetrahydrofolate; Glycerone phosphate; D-Glyceraldehyde 3-phosphate; Methanol; 5,10-Methylenetetrahydrofolate; (S)-Malate; Hydroxypyruvate; Glycerone; 3-Phospho-D-glycerate; D-Ribulose 5-phosphate; Methylamine; Acetyl phosphate; D-Xylulose 5-phosphate; CO; D-Glycerate; 2-Oxoadipate; D-Fructose 1,6-bisphosphate; Tyramine; Dimethylamine; Trimethylamine; Sulfoacetaldehyde; 2-Phospho-D-glycerate; Methanofuran; Coenzyme F420; Formylmethanofuran; O-Phospho-L-serine; S-Formylglutathione; N-Methyl-L-glutamate; Reduced coenzyme F420; Trimethylamine N-oxide; 5,6,7,8-Tetrahydromethanopterin; 5-Formyl-5,6,7,8-tetrahydromethanopterin; Methane; 3-Phosphonooxypyruvate; Coenzyme M; 2-(Methylthio)ethanesulfonate; 5,10-Methenyltetrahydromethanopterin; L-Malyl-CoA; 5,10-Methylenetetrahydromethanopterin; 5-Methyl-5,6,7,8-tetrahydromethanopterin; Coenzyme B; 5-Amino-6-(1-D-ribitylamino)uracil; Coenzyme M 7-mercaptoheptanoylthreonine-phosphate heterodisulfide; 3-Sulfopyruvate; D-arabino-Hex-3-ulose 6-phosphate; (2R)-O-Phospho-3-sulfolactate; (2R)-3-Sulfolactate; S-(Hydroxymethyl)glutathione; (R)-(Homo)2-citrate; 2-Oxopimelate; 2-Oxosuberate; 7-Oxoheptanoic acid; 7-Mercaptoheptanoic acid; 7-Mercaptoheptanoylthreonine; (-)-threo-Iso(homo)2-citrate; (R)-(Homo)3-citrate; (-)-threo-Iso(homo)3-citrate; 5-Methyl-H4SPT; Tetrahydrosarcinapterin; Coenzyme F420-3; Coenzyme F420-1; Coenzyme F420-0; 7,8-Didemethyl-8-hydroxy-5-deazariboflavin; (2S)-Lactyl-2-diphospho-5'-guanosine; (2S)-2-Phospholactate; cis-(Homo)2-aconitate; cis-(Homo)3-aconitate; gamma-Glutamyltyramine; (5-Formylfuran-3-yl)methyl phosphate; [5-(Aminomethyl)furan-3-yl]methyl phosphate; [5-(Aminomethyl)furan-3-yl]methyl diphosphate; (4-{4-[2-(gamma-L-Glutamylamino)ethyl]phenoxymethyl}furan-2-yl)methanamine; 5-Amino-5-(4-hydroxybenzyl)-6-(D-ribitylimino)-5,6-dihydrouracil; Dehydro coenzyme F420-0; Enolpyruvoyl-2-diphospho-5'-guanosine

The pathway described above: Methane metabolism - Yersinia hibernica LC20
KEGG pathway yel00680
Class: Metabolism > Energy metabolism

Methane is metabolized principally by methanotrophs and methanogens in the global carbon cycle. Methanotrophs consume methane as the only source of carbon, while methanogens produce methane as a metabolic byproduct. Methylotrophs, which are microorganisms that can obtain energy for growth by oxidizing one-carbon compounds, such as methanol and methane, are situated between methanotrophs and methanogens. Methanogens can obtain energy for growth by converting a limited number of substrates to methane under anaerobic conditions. Three types of methanogenic pathways are known: CO2 to methane, methanol to methane, and acetate to methane. Methanogens use 2-mercaptoethanesulfonate (CoM; coenzyme M) as the terminal methyl carrier in methanogenesis and have four enzymes for CoM biosynthesis. Coenzyme B-Coenzyme M heterodisulfide reductase (Hdr), requiring for the final reaction steps of methanogenic pathway, is divided into two types: cytoplasmic HdrABC in most methanogens and membrane-bound HdrED in Methanosarcina species. In methanotrophs and methyltrophs methane is oxidized to form formaldehyde, which is at the diverging point for further oxidation to CO2 for energy source and assimilation for biosynthesis. There are three pathways that convert formaldehyde to C2 or C3 compounds: serine pathway, ribulose monophosphate pathway, and xylulose monophosphate pathway. The first two pathways are found in prokaryotes and the third is found in yeast. As a special case of methylotrophs, various amines can be used as carbon sources in trimethylamine metabolism.

[Related pathways]
Glycolysis / Gluconeogenesis; Pentose phosphate pathway; Glycine, serine and threonine metabolism; Lysine biosynthesis; Glyoxylate and dicarboxylate metabolism; Other carbon fixation pathways; Riboflavin metabolism; Folate biosynthesis; Nitrogen metabolism; Sulfur metabolism
